Amino sugar and nucleotide sugar metabolism in Caulobacter vibrioides NA1000
Subsystem of KBase model GCF_000022005.1, a genome-scale metabolic model of Caulobacter vibrioides NA1000. It holds 10 reactions and 13 genes.
The model file names no subsystems; reactions are grouped by the subsystem or pathway that their identifiers have in BiGG, VMH, KEGG or MetaCyc, so a group may be only a fragment of its pathway.

1. CTP:N-acetylneuraminate cytidylyltransferase (rxn00827_c0), EC 2.7.7.43
   CTP + Neu5Ac => PPi + H+ + CMP-N-acetylneuraminate  (cytosol)
   Genes: flmD

2. N-Acetyl-D-glucosamine-6-phosphate amidohydrolase (rxn01484_c0), EC 3.5.1.25
   H2O + N-Acetyl-D-glucosamine 6-phosphate <=> Acetate + D-Glucosamine phosphate  (cytosol)
   Genes: CCNA_00568 and CCNA_00452

3. D-glucosamine-6-phosphate aminohydrolase (ketol isomerizing) (rxn00552_c0), EC 3.5.99.6
   H2O + D-Glucosamine phosphate => NH3 + D-fructose-6-phosphate  (cytosol)
   Genes: CCNA_00453 and CCNA_00569

4. D-Glucosamine 1-phosphate 1,6-phosphomutase (rxn01485_c0), EC 5.4.2.10
   D-Glucosamine1-phosphate <=> D-Glucosamine phosphate  (cytosol)
   Genes: glmM and CCNA_02347

5. UDP-N-acetylmuramate:NADP+ oxidoreductase (rxn02285_c0), EC 1.1.1.158, 1.3.1.98
   NADP + UDP-MurNAc <=> NADPH + H+ + UDP-N-acetylglucosamine enolpyruvate  (cytosol)
   Genes: CCNA_02628

6. Phosphoenolpyruvate:UDP-N-acetyl-D-glucosamine 1-carboxyvinyl-transferase (rxn00461_c0), EC 2.5.1.7
   UDP-N-acetylglucosamine + Phosphoenolpyruvate <=> Phosphate + UDP-N-acetylglucosamine enolpyruvate  (cytosol)
   Genes: CCNA_02435

7. chitobiose N-acetylglucosaminohydrolase (rxn00016_c0), EC 3.2.1.52
   H2O + Chitobiose => 2 N-Acetyl-D-glucosamine  (cytosol)
   Genes: CCNA_00456

8. Acetyl-CoA:D-glucosamine-1-phosphate N-acetyltransferase (rxn03638_c0), EC 2.3.1.157
   Acetyl-CoA + D-Glucosamine1-phosphate => CoA + H+ + N-Acetyl-D-glucosamine1-phosphate  (cytosol)
   Genes: CCNA_02389

9. UTP:N-acetyl-alpha-D-glucosamine-1-phosphate uridylyltransferase (rxn00293_c0), EC 2.7.7.23
   UTP + N-Acetyl-D-glucosamine1-phosphate <=> PPi + UDP-N-acetylglucosamine  (cytosol)
   Genes: CCNA_02389

10. UDP-N-acetyl-D-glucosamine 4-epimerase (rxn00295_c0), EC 5.1.3.2, 5.1.3.7
   UDP-N-acetylglucosamine <=> UDP-N-acetyl-D-galactosamine  (cytosol)
   Genes: CCNA_02466 and CCNA_00090

Genes: flmD, CCNA_02466, CCNA_00090, CCNA_00568, CCNA_00452, CCNA_00453, CCNA_00569, CCNA_02628, CCNA_02435, CCNA_00456, CCNA_02389, glmM, CCNA_02347